Lipopolysaccharide biosynthesis in Escherichia coli DEC1B
Subsystem of AGORA2 Escherichia coli DEC1B, a genome-scale metabolic model of Escherichia coli DEC1B, version 2.01. It holds 31 reactions and 30 genes.

- phosphate + Sucrose <-> D-Fructose + D-Glucose 1-phosphate in the cytosol. Glucosyltransferase IV, reversible (EC 2.4.1.-), encoded by WP_000810472.1.
- D-Arabinose 5-phosphate + H2O + Phosphoenolpyruvate <-> 3-Deoxy-D-manno-octulosonate 8-phosphate + phosphate in the cytosol. 3-deoxy-D-manno-octulosonic-acid 8-phosphate synthease, reversible (EC 2.5.1.55), encoded by BC88_RS17375.
- H2O + 3-Deoxy-D-manno-octulosonate 8-phosphate -> 3-Deoxy-D-manno-2-octulosonate + phosphate in the cytosol. 3-deoxy-manno-octulosonate-8-phosphatase (EC 3.1.3.45), encoded by BC88_RS07035.
- CTP + 3-Deoxy-D-manno-2-octulosonate -> CMP-3-deoxy-D-manno-octulosonate + Diphosphate in the cytosol. 3-deoxy-manno-octulosonate cytidylyltransferase (EC 2.7.7.38), encoded by (BC88_RS18965 or WP_000011611.1) or (WP_000922439.1 or BC88_RS22730).
- CMP-3-deoxy-D-manno-octulosonate + KDO-lipid IV(A) <-> CMP + H+ + KDO(2)-lipid IV(A) in the cytosol. 3-deoxy-D-manno-octulosonic acid transferase (EC 2.4.99.13), no gene assigned.
- Dodecanoyl-ACP (n-C12:0ACP) + KDO(2)-lipid IV(A) -> acyl carrier protein + KDO(2)-lipid IV(A) with laurate in the cytosol. Endotoxin Synthesis (lauroyl transferase) (EC 2.3.1.-), encoded by BC88_RS18150 or BC88_RS11450 or BC88_RS14120.
- KDO(2)-lipid IV(A) with laurate + Myristoyl-ACP (n-C14:0ACP) -> acyl carrier protein + KDO(2)-lipid (A) in the cytosol. Endotoxin Synthesis (myristoyl transferase) (EC 2.3.1.-), encoded by WP_001311881.1.
- ADP-L-glycero-D-manno-heptose + KDO(2)-lipid (A) -> ADP + H+ + heptosyl-kdo2-lipidA in the cytosol. heptosyltransferase I (LPS core synthesis) (EC 2.4.1.-), encoded by BC88_RS05065.
- ADP-L-glycero-D-manno-heptose + heptosyl-kdo2-lipidA -> ADP + H+ + heptosyl-heptosyl-kdo2-lipidA in the cytosol. heptosyltransferase II (LPS core synthesis) (EC 2.4.1.-), encoded by BC88_RS05070.
- ATP + heptosyl-heptosyl-kdo2-lipidA -> ADP + H+ + phospho-heptosyl-heptosyl-kdo2-lipidA in the cytosol. LPS heptose kinase I (LPS core synthesis) (EC 2.7.1.166), encoded by BC88_RS05045.
- ADP-L-glycero-D-manno-heptose + phospho-heptosyl-heptosyl-kdo2-lipidA -> ADP + H+ + heptosyl-phospho-heptosyl-heptosyl-kdo2-lipidA in the cytosol. heptosyltransferase III (LPS core synthesis) (EC 2.4.1.-), encoded by BC88_RS05035.
- ATP + heptosyl-phospho-heptosyl-heptosyl-kdo2-lipidA -> ADP + H+ + phospho-heptosyl-phospho-heptosyl-heptosyl-kdo2-lipidA in the cytosol. LPS heptose kinase II (LPS core synthesis) (EC 2.7.1.167), no gene assigned.
- CMP-3-deoxy-D-manno-octulosonate + phospho-heptosyl-phospho-heptosyl-heptosyl-kdo2-lipidA -> CMP + H+ + kdo-phospho-heptosyl-phospho-heptosyl-heptosyl-kdo2-lipidA in the cytosol. 3-deoxy-D-manno-octulosonic acid transferase III (LPS core biosynthesis) (EC 2.4.99.12), no gene assigned.
- dTDP-L-rhamnose + kdo-phospho-heptosyl-phospho-heptosyl-heptosyl-kdo2-lipidA -> dTDP + H+ + inner core oligosaccharide lipid A (E coli) in the cytosol. rhamnosyltransferase I (LPS core biosynthesis) (EC 2.4.1.-), no gene assigned.
- inner core oligosaccharide lipid A (E coli) + UDPglucose -> glucosyl-inner core oligosaccharide lipid A + H+ + UDP in the cytosol. glucosyltransferase I (LPS core synthesis) (EC 2.4.1.-), encoded by BC88_RS05040.
- glucosyl-inner core oligosaccharide lipid A + UDPglucose -> galactosyl-glucosyl-inner core oligosaccharide lipid A + H+ + UDP in the cytosol. galactosyltransferase I (LPS core synthesis) (EC 2.4.1.-), encoded by BC88_RS05050.
- galactosyl-glucosyl-inner core oligosaccharide lipid A + UDPglucose -> glucosyl-galactosyl-glucosyl-inner core oligosaccharide lipid A + H+ + UDP in the cytosol. glucosyltransferase II (LPS core synthesis) (EC 2.4.1.-), no gene assigned.
- glucosyl-galactosyl-glucosyl-inner core oligosaccharide lipid A + UDPglucose -> glucosyl-glucosyl-galactosyl-glucosyl-inner core oligosaccharide lipid A + H+ + UDP in the cytosol. glucosyltransferase III (LPS core synthesis) (EC 2.4.1.-), no gene assigned.
- ADP-L-glycero-D-manno-heptose + glucosyl-glucosyl-galactosyl-glucosyl-inner core oligosaccharide lipid A -> ADP + core oligosaccharide lipid A + H+ in the cytosol. heptosyltransferase IV (LPS core synthesis) (EC 2.4.1.56), encoded by BC88_RS0126225.
- CMP-3-deoxy-D-manno-octulosonate + 2,3,23-Tetrakis(beta-hydroxymyristoyl)-D-glucosaminyl-1,6-beta-D-glucosamine 1,4-bisphosphate -> CMP + H+ + KDO-lipid IV(A) in the cytosol. 3-deoxy-D-manno-octulosonic acid transferase (EC 2.4.99.12), no gene assigned.
- Sedoheptulose 7-phosphate <-> D-Glycero-D-manno-heptose 7-phosphate in the cytosol. sedoheptulose 7-phosphate isomerase (reversible) (EC 5.3.1.-), no gene assigned.
- ATP + D-Glycero-D-manno-heptose 7-phosphate -> ADP + D-Glycero-D-manno-heptose 1,7-bisphosphate + H+ in the cytosol. D-glycero-D-manno-heptose 7-phosphate kinase (EC 2.7.1.167, 2.7.7.70), no gene assigned.
- D-Glycero-D-manno-heptose 1,7-bisphosphate + H2O -> D-Glycero-D-manno-heptose 1-phosphate + phosphate in the cytosol. D-glycero-D-manno-heptose 1,7-bisphosphate phosphatase (EC 3.1.3.82, 3.1.3.83), encoded by BC88_RS22600 or WP_001298457.1.
- ATP + D-Glycero-D-manno-heptose 1-phosphate + H+ -> ADP-D-glycero-D-manno-heptose + Diphosphate in the cytosol. D-glycero-D-manno-hepose 1-phosphate adenyltransferase (EC 2.7.1.167, 2.7.7.70), no gene assigned.
- ADP-D-glycero-D-manno-heptose -> ADP-L-glycero-D-manno-heptose in the cytosol. ADP-D-glycero-D-manno-heptose epimerase (EC 5.1.3.20), encoded by BC88_RS05075 or WP_001339507.1.
- dTDP-4-dehydro-6-deoxy-L-mannose(2-) + H+ + NADPH <-> dTDP-L-rhamnose + NADP+ in the cytosol. dTDP-4-dehydrorhamnose reductase, reversible (EC 1.1.1.133), no gene assigned.
- H2O + UDP-3-O-(3-hydroxytetradecanoyl)-N-acetylglucosamine -> Acetate + UDP-3-O-(3-hydroxytetradecanoyl)-D-glucosamine in the cytosol. UDP-3-O-acetylglucosamine deacetylase (EC 3.5.1.108), encoded by BC88_RS23110 or WP_000595482.1.
- (R)-3-Hydroxytetradecanoyl-[acyl-carrier protein] + UDP-3-O-(3-hydroxytetradecanoyl)-D-glucosamine -> acyl carrier protein + H+ + UDP-2,3-bis(3-hydroxytetradecanoyl)glucosamine in the cytosol. UDP-3-O-(3-hydroxymyristoyl)glucosamine acyltransferase (EC 2.3.1.191), encoded by BC88_RS22710.
- 2,3-Bis(3-hydroxytetradecanoyl)-beta-D-glucosaminyl 1-phosphate + UDP-2,3-bis(3-hydroxytetradecanoyl)glucosamine -> H+ + Lipid A Disaccharide + UDP in the cytosol. Lipid A disaccaride synthase (EC 2.4.1.182), encoded by BC88_RS22695 or WP_000139674.1.
- ATP + Lipid A Disaccharide -> ADP + H+ + 2,3,23-Tetrakis(beta-hydroxymyristoyl)-D-glucosaminyl-1,6-beta-D-glucosamine 1,4-bisphosphate in the cytosol. Tetraacyldisaccharide 4kinase (EC 2.7.1.130), encoded by WP_000570553.1 or BC88_RS18980.
- H2O + UDP-2,3-bis(3-hydroxytetradecanoyl)glucosamine -> 2 H+ + 2,3-Bis(3-hydroxytetradecanoyl)-beta-D-glucosaminyl 1-phosphate + UMP in the cytosol. UDP-sugar hydrolase (EC 3.6.1.45), encoded by BC88_RS21160.

Genes: BC88_RS05075, WP_001339507.1, BC88_RS18150, BC88_RS11450, BC88_RS14120, WP_001311881.1, BC88_RS05050, BC88_RS05040, WP_000810472.1, BC88_RS22600, WP_001298457.1, BC88_RS05045, BC88_RS05065, BC88_RS05070, BC88_RS05035, BC88_RS0126225, BC88_RS18965, WP_000011611.1, WP_000922439.1, BC88_RS22730, BC88_RS07035, BC88_RS17375, BC88_RS22695, WP_000139674.1, WP_000570553.1, BC88_RS18980, BC88_RS22710, BC88_RS23110, WP_000595482.1, BC88_RS21160